# Cardiolipin Biosynthesis CL(18:1(9Z)/16:1(9Z)/16:0/18:0) (SMP0291678)

Organism: Mus musculus
Category: Metabolite Pathway / Metabolic

## Description
Cardiolipin (CL) is an important component of the inner mitochondrial membrane where it constitutes about 20% of the total lipid composition. It is essential for the optimal function of numerous enzymes that are involved in mitochondrial energy metabolism (Wikipedia). Cardiolipin biosynthesis occurs mainly in the mitochondria, but there also exists an alternative synthesis route for CDP-diacylglycerol that takes place in the endoplasmic reticulum. This second route may supplement this pathway. All membrane-localized enzymes are coloured dark green in the image. First, dihydroxyacetone phosphate (or glycerone phosphate) from glycolysis is used by the cytosolic enzyme glycerol-3-phosphate dehydrogenase [NAD(+)] to synthesize sn-glycerol 3-phosphate. Second, the mitochondrial outer membrane enzyme glycerol-3-phosphate acyltransferase esterifies an acyl-group to the sn-1 position of sn-glycerol 3-phosphate to form 1-acyl-sn-glycerol 3-phosphate (lysophosphatidic acid or LPA). Third, the enzyme 1-acyl-sn-glycerol-3-phosphate acyltransferase converts LPA into phosphatidic acid (PA or 1,2-diacyl-sn-glycerol 3-phosphate) by esterifying an acyl-group to the sn-2 position of the glycerol backbone. PA is then transferred to the inner mitochondrial membrane to continue cardiolipin synthesis. Fourth, magnesium-dependent phosphatidate cytidylyltransferase catalyzes the conversion of PA into CDP-diacylglycerol. Fifth, CDP-diacylglycerol--glycerol-3-phosphate 3-phosphatidyltransferase synthesizes phosphatidylglycerophosphate (PGP). Sixth, phosphatidylglycerophosphatase and protein-tyrosine phosphatase dephosphorylates PGP to form phosphatidylglycerol (PG). Last, cardiolipin synthase catalyzes the synthesis of cardiolipin by transferring a phosphatidyl group from a second CDP-diacylglycerol to PG. It requires a divalent metal cation cofactor.

## References
PMID 3027100, PMID 3755721, PMID 3015943, PMID 1721057, PMID 16682971, PMID 16141072